A KEGG organism pathway
Organism: Tepidiforma bonchosmolovskayae (Prokaryotes > Bacteria > Chloroflexota > Tepidiforma) (part 3 of 5)
Projected from a reference pathway through KEGG orthologs, so not all of it need apply to this organism.

Reaction sequence 36 (genes listed for only part of it):
(4) 4-(Cytidine 5'-diphospho)-2-C-methyl-D-erythritol <=> 2-Phospho-4-(cytidine 5'-diphospho)-2-C-methyl-D-erythritol. 4-(Cytidine 5'-diphospho)-2-C-methyl-D-erythritol + ATP <=> 2-Phospho-4-(cytidine 5'-diphospho)-2-C-methyl-D-erythritol + ADP (R05634, EC 2.7.1.148). Catalysed by 4-diphosphocytidyl-2-C-methyl-D-erythritol kinase: ispE (Tbon_12855).
(5) 2-Phospho-4-(cytidine 5'-diphospho)-2-C-methyl-D-erythritol <=> 2-C-Methyl-D-erythritol 2,4-cyclodiphosphate. 2-Phospho-4-(cytidine 5'-diphospho)-2-C-methyl-D-erythritol <=> 2-C-Methyl-D-erythritol 2,4-cyclodiphosphate + CMP (R05637, EC 4.6.1.12). Catalysed by 2-C-methyl-D-erythritol 2,4-cyclodiphosphate synthase: Tbon_02455.
(6) 2-C-Methyl-D-erythritol 2,4-cyclodiphosphate <=> 1-Hydroxy-2-methyl-2-butenyl 4-diphosphate. 2-C-Methyl-D-erythritol 2,4-cyclodiphosphate + 2 Reduced ferredoxin <=> 1-Hydroxy-2-methyl-2-butenyl 4-diphosphate + H2O + 2 Oxidized ferredoxin (R08689, EC 1.17.7.1). Catalysed by (E)-4-hydroxy-3-methylbut-2-enyl-diphosphate synthase: ispG (Tbon_13195). Alternatively: 1-Hydroxy-2-methyl-2-butenyl 4-diphosphate + H2O + Oxidized flavodoxin <=> 2-C-Methyl-D-erythritol 2,4-cyclodiphosphate + Reduced flavodoxin (R10859, EC 1.17.7.3). Catalysed by (E)-4-hydroxy-3-methylbut-2-enyl-diphosphate synthase: ispG.
(7) 1-Hydroxy-2-methyl-2-butenyl 4-diphosphate <=> Isopentenyl diphosphate. 1-Hydroxy-2-methyl-2-butenyl 4-diphosphate + 2 Reduced ferredoxin + 2 H+ <=> Isopentenyl diphosphate + 2 Oxidized ferredoxin + H2O (R05884, EC 1.17.7.4). Catalysed by 4-hydroxy-3-methylbut-2-en-1-yl diphosphate reductase: ispH (Tbon_02670).
(8) Isopentenyl diphosphate <=> Dimethylallyl diphosphate. Reaction R01123. No gene is listed for this step.

Reaction sequence 37 (genes listed for only part of it):
(1) Malonyl-[acyl-carrier protein] <=> Malonyl-[acp] methyl ester. Reaction R09543. No gene is listed for this step.
(2) Malonyl-[acp] methyl ester <=> 3-Ketoglutaryl-[acp] methyl ester. Malonyl-[acp] methyl ester + Malonyl-[acyl-carrier protein] <=> 3-Ketoglutaryl-[acp] methyl ester + CO2 + Acyl-carrier protein (R10115, EC 2.3.1.179). Catalysed by 3-oxoacyl-[acyl-carrier-protein] synthase II: Tbon_05530, fabF.
(3) 3-Ketoglutaryl-[acp] methyl ester <=> 3-Hydroxyglutaryl-[acp] methyl ester. 3-Ketoglutaryl-[acp] methyl ester + NADPH + H+ <=> 3-Hydroxyglutaryl-[acp] methyl ester + NADP+ (R10116, EC 1.1.1.100). Catalysed by 3-oxoacyl-[acyl-carrier protein] reductase: Tbon_01310, fabG, Tbon_11965.
(4) 3-Hydroxyglutaryl-[acp] methyl ester <=> Enoylglutaryl-[acp] methyl ester. 3-Hydroxyglutaryl-[acp] methyl ester <=> Enoylglutaryl-[acp] methyl ester + H2O (R10117, EC 4.2.1.59). Catalysed by 3-hydroxyacyl-[acyl-carrier-protein] dehydratase: fabZ.
(5) Enoylglutaryl-[acp] methyl ester <=> Glutaryl-[acp] methyl ester. Enoylglutaryl-[acp] methyl ester + NADPH + H+ <=> Glutaryl-[acp] methyl ester + NADP+ (R10118, EC 1.3.1.10). Catalysed by enoyl-[acyl-carrier protein] reductase I: Tbon_05105.
(6) Glutaryl-[acp] methyl ester <=> 3-Ketopimeloyl-[acp] methyl ester. Glutaryl-[acp] methyl ester + Malonyl-[acyl-carrier protein] <=> 3-Ketopimeloyl-[acp] methyl ester + CO2 + Acyl-carrier protein (R10119, EC 2.3.1.179). Catalysed by 3-oxoacyl-[acyl-carrier-protein] synthase II: Tbon_05530, fabF.
(7) 3-Ketopimeloyl-[acp] methyl ester <=> 3-Hydroxypimeloyl-[acp] methyl ester. 3-Ketopimeloyl-[acp] methyl ester + NADPH + H+ <=> 3-Hydroxypimeloyl-[acp] methyl ester + NADP+ (R10120, EC 1.1.1.100). Catalysed by 3-oxoacyl-[acyl-carrier protein] reductase: Tbon_01310, fabG, Tbon_11965.
(8) 3-Hydroxypimeloyl-[acp] methyl ester <=> Enoylpimeloyl-[acp] methyl ester. 3-Hydroxypimeloyl-[acp] methyl ester <=> Enoylpimeloyl-[acp] methyl ester + H2O (R10121, EC 4.2.1.59). Catalysed by 3-hydroxyacyl-[acyl-carrier-protein] dehydratase: fabZ.
(9) Enoylpimeloyl-[acp] methyl ester <=> Pimeloyl-[acyl-carrier protein] methyl ester. Enoylpimeloyl-[acp] methyl ester + NADPH + H+ <=> Pimeloyl-[acyl-carrier protein] methyl ester + NADP+ (R10122, EC 1.3.1.10). Catalysed by enoyl-[acyl-carrier protein] reductase I: Tbon_05105.
(10) Pimeloyl-[acyl-carrier protein] methyl ester <=> Pimeloyl-[acyl-carrier protein]. Reaction R09725. No gene is listed for this step.

Reaction sequence 38 (genes listed for only part of it):
(1) L-Leucine <=> 4-Methyl-2-oxopentanoate. L-Leucine + 2-Oxoglutarate <=> 4-Methyl-2-oxopentanoate + L-Glutamate (R01090, EC 2.6.1.42). Catalysed by branched-chain amino acid aminotransferase: Tbon_00525.
(2) 4-Methyl-2-oxopentanoate + Enzyme N6-(lipoyl)lysine => [Dihydrolipoyllysine-residue (2-methylpropanoyl)transferase] S-(3-methylbutanoyl)dihydrolipoyllysine. 4-Methyl-2-oxopentanoate + Thiamin diphosphate <=> 3-Methyl-1-hydroxybutyl-ThPP + CO2 (R07601, EC 1.2.4.4). Catalysed by 2-oxoisovalerate dehydrogenase E1 component subunit alpha: Tbon_09325; 2-oxoisovalerate dehydrogenase E1 component subunit beta: Tbon_09320. Then: 3-Methyl-1-hydroxybutyl-ThPP + Enzyme N6-(lipoyl)lysine <=> [Dihydrolipoyllysine-residue (2-methylpropanoyl)transferase] S-(3-methylbutanoyl)dihydrolipoyllysine + Thiamin diphosphate (R07602, EC 1.2.4.4). Catalysed by 2-oxoisovalerate dehydrogenase E1 component subunit alpha: Tbon_09325; 2-oxoisovalerate dehydrogenase E1 component subunit beta: Tbon_09320.
(3) [Dihydrolipoyllysine-residue (2-methylpropanoyl)transferase] S-(3-methylbutanoyl)dihydrolipoyllysine <=> 3-Methylbutanoyl-CoA + Enzyme N6-(dihydrolipoyl)lysine. 3-Methylbutanoyl-CoA + Enzyme N6-(dihydrolipoyl)lysine <=> CoA + [Dihydrolipoyllysine-residue (2-methylpropanoyl)transferase] S-(3-methylbutanoyl)dihydrolipoyllysine (R04097, EC 2.3.1.168). Catalysed by 2-oxoisovalerate dehydrogenase E2 component (dihydrolipoyl transacylase): Tbon_09315.
(4) Enzyme N6-(dihydrolipoyl)lysine <=> Enzyme N6-(lipoyl)lysine. Reaction R07618 (Tbon_07715, lpdA), as in step 6 of reaction sequence 2.
(5) From the product of step 3: 3-Methylbutanoyl-CoA <=> 3-Methylcrotonyl-CoA. 3-Methylbutanoyl-CoA + FAD <=> 3-Methylcrotonyl-CoA + FADH2 (R04095, EC 1.3.8.7). Catalysed by acyl-CoA dehydrogenase: Tbon_01760, Tbon_02960, Tbon_09665, Tbon_13310.
(6) 3-Methylcrotonyl-CoA <=> 3-Methylglutaconyl-CoA. ATP + 3-Methylcrotonyl-CoA + HCO3- <=> ADP + Orthophosphate + 3-Methylglutaconyl-CoA (R04138, EC 6.4.1.4). Catalysed by 3-methylcrotonyl-CoA carboxylase beta subunit: Tbon_03405.
(7) 3-Methylglutaconyl-CoA <=> (S)-3-Hydroxy-3-methylglutaryl-CoA. Reaction R02085. No gene is listed for this step.
(8) (S)-3-Hydroxy-3-methylglutaryl-CoA <=> Acetoacetate. Reaction R01360. No gene is listed for this step.

Reaction sequence 39 (genes listed for only part of it):
(1) L-Glutamyl-tRNA(Glu) <=> (S)-4-Amino-5-oxopentanoate. L-Glutamyl-tRNA(Glu) + NADPH + H+ <=> (S)-4-Amino-5-oxopentanoate + tRNA(Glu) + NADP+ (R04109, EC 1.2.1.70). Catalysed by glutamyl-tRNA reductase: Tbon_00560, Tbon_08655.
(2) (S)-4-Amino-5-oxopentanoate <=> 5-Aminolevulinate. 5-Aminolevulinate <=> (S)-4-Amino-5-oxopentanoate (R02272, EC 5.4.3.8). Catalysed by glutamate-1-semialdehyde 2,1-aminomutase: Tbon_08690, Tbon_11280.
(3) 5-Aminolevulinate <=> Porphobilinogen. 2 5-Aminolevulinate <=> Porphobilinogen + 2 H2O (R00036, EC 4.2.1.24). Catalysed by porphobilinogen synthase: hemB (Tbon_13495).
(4) Porphobilinogen <=> Hydroxymethylbilane. 4 Porphobilinogen + H2O <=> Hydroxymethylbilane + 4 Ammonia (R00084, EC 2.5.1.61). Catalysed by hydroxymethylbilane synthase: hemC (Tbon_08695).
(5) Hydroxymethylbilane <=> Uroporphyrinogen III. Hydroxymethylbilane <=> Uroporphyrinogen III + H2O (R03165, EC 4.2.1.75). Catalysed by uroporphyrinogen III methyltransferase / synthase: cobA (Tbon_08675).
(6) Uroporphyrinogen III <=> Precorrin 2. 2 S-Adenosyl-L-methionine + Uroporphyrinogen III <=> 2 S-Adenosyl-L-homocysteine + Precorrin 2 (R03194, EC 2.1.1.107). Catalysed by uroporphyrinogen III methyltransferase / synthase: cobA.
(7) Precorrin 2 <=> Sirohydrochlorin. Precorrin 2 + NAD+ <=> Sirohydrochlorin + NADH + H+ (R03947, EC 1.3.1.76). Catalysed by precorrin-2 dehydrogenase: Tbon_08680.
(8) Sirohydrochlorin <=> Siroheme. Reaction R02864. No gene is listed for this step.

Reaction sequence 40:
(1) L-Glutamine <=> Carbamoyl phosphate. 2 ATP + L-Glutamine + HCO3- + H2O <=> 2 ADP + Orthophosphate + L-Glutamate + Carbamoyl phosphate (R00575, EC 6.3.5.5). Catalysed by carbamoyl-phosphate synthase large subunit: carB (Tbon_01005); carbamoyl-phosphate synthase small subunit: carA (Tbon_00995).
(2) Carbamoyl phosphate <=> N-Carbamoyl-L-aspartate. Carbamoyl phosphate + L-Aspartate <=> Orthophosphate + N-Carbamoyl-L-aspartate (R01397, EC 2.1.3.2). Catalysed by aspartate carbamoyltransferase catalytic subunit: Tbon_00985.
(3) N-Carbamoyl-L-aspartate <=> (S)-Dihydroorotate. (S)-Dihydroorotate + H2O <=> N-Carbamoyl-L-aspartate (R01993, EC 3.5.2.3). Catalysed by dihydroorotase: Tbon_00990.
(4) (S)-Dihydroorotate <=> Orotate. (S)-Dihydroorotate + NAD+ <=> Orotate + H+ + NADH (R01869, EC 1.3.1.14). Catalysed by dihydroorotate dehydrogenase electron transfer subunit: Tbon_01010; dihydroorotate dehydrogenase (NAD+) catalytic subunit: Tbon_12940.
(5) Orotate + 5-Phospho-alpha-D-ribose 1-diphosphate <=> Orotidine 5'-phosphate. Orotidine 5'-phosphate + Diphosphate <=> Orotate + 5-Phospho-alpha-D-ribose 1-diphosphate (R01870, EC 2.4.2.10). Catalysed by orotate phosphoribosyltransferase: Tbon_03540, Tbon_09340.
(6) Orotidine 5'-phosphate <=> UMP. Orotidine 5'-phosphate <=> UMP + CO2 (R00965, EC 4.1.1.23). Catalysed by orotidine-5'-phosphate decarboxylase: pyrF (Tbon_00895).

Reaction sequence 41:
(1) 5-Amino-6-(1-D-ribitylamino)uracil <=> 5-Amino-5-(4-hydroxybenzyl)-6-(D-ribitylimino)-5,6-dihydrouracil. 5-Amino-6-(1-D-ribitylamino)uracil + L-Tyrosine + S-Adenosyl-L-methionine <=> 5-Amino-5-(4-hydroxybenzyl)-6-(D-ribitylimino)-5,6-dihydrouracil + Iminoglycine + L-Methionine + 5'-Deoxyadenosine (R12161, EC 2.5.1.147). Catalysed by FO synthase: cofH (Tbon_00585).
(2) 5-Amino-5-(4-hydroxybenzyl)-6-(D-ribitylimino)-5,6-dihydrouracil <=> 7,8-Didemethyl-8-hydroxy-5-deazariboflavin. 5-Amino-5-(4-hydroxybenzyl)-6-(D-ribitylimino)-5,6-dihydrouracil + S-Adenosyl-L-methionine <=> 7,8-Didemethyl-8-hydroxy-5-deazariboflavin + Ammonia + L-Methionine + 5'-Deoxyadenosine (R12162, EC 4.3.1.32). Catalysed by FO synthase: cofH.
(3) New starting compound: (2S)-2-Phospholactate <=> (2S)-Lactyl-2-diphospho-5'-guanosine. (2S)-2-Phospholactate + GTP <=> (2S)-Lactyl-2-diphospho-5'-guanosine + Diphosphate (R09397, EC 2.7.7.68). Catalysed by 2-phospho-L-lactate/phosphoenolpyruvate guanylyltransferase: cofC (Tbon_06690).
(4) (2S)-Lactyl-2-diphospho-5'-guanosine + 7,8-Didemethyl-8-hydroxy-5-deazariboflavin <=> Coenzyme F420-0. 7,8-Didemethyl-8-hydroxy-5-deazariboflavin + (2S)-Lactyl-2-diphospho-5'-guanosine <=> Coenzyme F420-0 + GMP (R09398, EC 2.7.8.28). Catalysed by LPPG:FO 2-phospho-L-lactate transferase: Tbon_06685.
(5) Coenzyme F420-0 <=> Coenzyme F420-1. Coenzyme F420-0 + GTP + L-Glutamate <=> Coenzyme F420-1 + GDP + Orthophosphate (R09399, EC 6.3.2.31). Catalysed by coenzyme F420-0:L-glutamate ligase / coenzyme F420-1:gamma-L-glutamate ligase: cofE (Tbon_12165).
(6) Coenzyme F420-1 <=> Coenzyme F420. Coenzyme F420-1 + GTP + L-Glutamate <=> Coenzyme F420 + GDP + Orthophosphate (R09400, EC 6.3.2.34). Catalysed by coenzyme F420-0:L-glutamate ligase / coenzyme F420-1:gamma-L-glutamate ligase: cofE.

Reaction sequence 42:
(1) UDP <=> dUDP. Reaction R02018 (Tbon_10655), as in step 7 of reaction sequence 34.
(2) dUDP <=> dUTP. Reaction R02331 (Tbon_02925), as in step 8 of reaction sequence 34.
(3) dUTP <=> dUMP. dUTP + H2O <=> dUMP + Diphosphate (R02100, EC 3.6.1.23). Catalysed by dUTP diphosphatase: Tbon_12185.
(4) dUMP <=> dTMP. 5,10-Methylenetetrahydrofolate + dUMP + NADPH + H+ <=> Tetrahydrofolate + dTMP + NADP+ (R06613, EC 2.1.1.148). Catalysed by thymidylate synthase (FAD): thyX (Tbon_01335).
(5) dTMP <=> dTDP. ATP + dTMP <=> ADP + dTDP (R02094, EC 2.7.4.9). Catalysed by dTMP kinase: tmk (Tbon_06830).
(6) dTDP <=> dTTP. ATP + dTDP <=> ADP + dTTP (R02093, EC 2.7.4.6). Catalysed by nucleoside-diphosphate kinase: Tbon_02925.

Reaction sequence 43 (genes listed for only part of it):
(1) D-Fructose 6-phosphate <=> D-Glucosamine 6-phosphate. L-Glutamine + D-Fructose 6-phosphate <=> L-Glutamate + D-Glucosamine 6-phosphate (R00768, EC 2.6.1.16). Catalysed by glutamine---fructose-6-phosphate transaminase (isomerizing): glmS (Tbon_13245).
(2) D-Glucosamine 6-phosphate <=> alpha-D-Glucosamine 1-phosphate. Reaction R02060. No gene is listed for this step.
(3) alpha-D-Glucosamine 1-phosphate <=> N-Acetyl-alpha-D-glucosamine 1-phosphate. Acetyl-CoA + alpha-D-Glucosamine 1-phosphate <=> CoA + N-Acetyl-alpha-D-glucosamine 1-phosphate (R05332, EC 2.3.1.157). Catalysed by bifunctional UDP-N-acetylglucosamine pyrophosphorylase / glucosamine-1-phosphate N-acetyltransferase: glmU (Tbon_10925).
(4) N-Acetyl-alpha-D-glucosamine 1-phosphate <=> UDP-N-acetyl-alpha-D-glucosamine. UTP + N-Acetyl-alpha-D-glucosamine 1-phosphate <=> Diphosphate + UDP-N-acetyl-alpha-D-glucosamine (R00416, EC 2.7.7.23). Catalysed by bifunctional UDP-N-acetylglucosamine pyrophosphorylase / glucosamine-1-phosphate N-acetyltransferase: glmU.
(5) UDP-N-acetyl-alpha-D-glucosamine <=> UDP-N-acetyl-3-(1-carboxyvinyl)-D-glucosamine. Phosphoenolpyruvate + UDP-N-acetyl-alpha-D-glucosamine <=> UDP-N-acetyl-3-(1-carboxyvinyl)-D-glucosamine + Orthophosphate (R00660, EC 2.5.1.7). Catalysed by UDP-N-acetylglucosamine 1-carboxyvinyltransferase: murA (Tbon_00825).
(6) UDP-N-acetyl-3-(1-carboxyvinyl)-D-glucosamine <=> UDP-N-acetylmuramate. UDP-N-acetylmuramate + NAD+ <=> UDP-N-acetyl-3-(1-carboxyvinyl)-D-glucosamine + NADH + H+ (R03191, EC 1.3.1.98). Catalysed by UDP-N-acetylmuramate dehydrogenase: murB (Tbon_01930). Alternatively: UDP-N-acetylmuramate + NADP+ <=> UDP-N-acetyl-3-(1-carboxyvinyl)-D-glucosamine + NADPH + H+ (R03192, EC 1.3.1.98). Catalysed by UDP-N-acetylmuramate dehydrogenase: murB.

Reaction sequence 44 (genes listed for only part of it):
(1) Chorismate <=> Anthranilate. Chorismate + Ammonia <=> Anthranilate + Pyruvate + H2O (R00985, EC 4.1.3.27). Catalysed by anthranilate synthase component I: trpE (Tbon_02850); anthranilate synthase component II: Tbon_02825. Alternatively: Chorismate + L-Glutamine <=> Anthranilate + Pyruvate + L-Glutamate (R00986, EC 4.1.3.27). Catalysed by anthranilate synthase component I: trpE; anthranilate synthase component II: Tbon_02825.
(2) Anthranilate <=> N-(5-Phospho-D-ribosyl)anthranilate. N-(5-Phospho-D-ribosyl)anthranilate + Diphosphate <=> Anthranilate + 5-Phospho-alpha-D-ribose 1-diphosphate (R01073, EC 2.4.2.18). Catalysed by anthranilate phosphoribosyltransferase: trpD (Tbon_02820).
(3) N-(5-Phospho-D-ribosyl)anthranilate <=> 1-(2-Carboxyphenylamino)-1-deoxy-D-ribulose 5-phosphate (R03509, EC 5.3.1.24). Catalysed by phosphoribosylanthranilate isomerase: Tbon_05775.
(4) 1-(2-Carboxyphenylamino)-1-deoxy-D-ribulose 5-phosphate <=> Indoleglycerol phosphate. Reaction R03508. No gene is listed for this step.
(5) Indoleglycerol phosphate <=> L-Tryptophan. L-Serine + Indoleglycerol phosphate <=> L-Tryptophan + D-Glyceraldehyde 3-phosphate + H2O (R02722, EC 4.2.1.20). Catalysed by tryptophan synthase alpha chain: Tbon_02790; tryptophan synthase beta chain: trpB (Tbon_02805); tryptophan synthase beta chain: Tbon_02870.

Reaction sequence 45 (genes listed for only part of it):
(1) Oxaloacetate + Propanoyl-CoA <=> 2-Methylcitrate. 2-Methylcitrate + CoA <=> Propanoyl-CoA + Oxaloacetate + H2O (R00931, EC 2.3.3.5). Catalysed by 2-methylcitrate synthase: Tbon_02900.
(2) 2-Methylcitrate <=> 2-Methyl-trans-aconitate. Reaction R11263. No gene is listed for this step.
(3) 2-Methyl-trans-aconitate <=> (Z)-But-2-ene-1,2,3-tricarboxylate. Reaction R11264. No gene is listed for this step.
(4) (Z)-But-2-ene-1,2,3-tricarboxylate <=> (2S,3R)-3-Hydroxybutane-1,2,3-tricarboxylate. (2S,3R)-3-Hydroxybutane-1,2,3-tricarboxylate <=> (Z)-But-2-ene-1,2,3-tricarboxylate + H2O (R04425, EC 4.2.1.99). Catalysed by aconitate hydratase A / 2-methylisocitrate dehydratase: acnA.
(5) (2S,3R)-3-Hydroxybutane-1,2,3-tricarboxylate <=> Succinate. Reaction R00409. No gene is listed for this step.
(6) Succinate <=> Fumarate. Reaction R02164 (Tbon_10690, Tbon_10685, Tbon_10695), as in step 8 of reaction sequence 2.
(7) Fumarate <=> (S)-Malate. Reaction R01082 (Tbon_12570, Tbon_12555, Tbon_12890), as in step 9 of reaction sequence 2.
(8) (S)-Malate <=> Oxaloacetate. Reaction R00342 (mdh), as in step 10 of reaction sequence 2.

Reaction sequence 46 (genes listed for only part of it):
(1) GTP <=> (8S)-3',8-Cyclo-7,8-dihydroguanosine 5'-triphosphate. GTP + S-Adenosyl-L-methionine + Reduced acceptor <=> (8S)-3',8-Cyclo-7,8-dihydroguanosine 5'-triphosphate + 5'-Deoxyadenosine + L-Methionine + Acceptor (R09394, EC 4.1.99.22). Catalysed by GTP 3',8-cyclase: moaA (Tbon_03100).
(2) (8S)-3',8-Cyclo-7,8-dihydroguanosine 5'-triphosphate <=> Precursor Z. (8S)-3',8-Cyclo-7,8-dihydroguanosine 5'-triphosphate + H2O <=> Precursor Z + Diphosphate (R11372, EC 4.6.1.17). Catalysed by cyclic pyranopterin monophosphate synthase: moaC (Tbon_08435).
(3) Precursor Z <=> Molybdopterin. Precursor Z + 2 Thiocarboxy-[sulfur-carrier protein] <=> Molybdopterin + 2 Sulfur-carrier protein (R09395, EC 2.8.1.12). Catalysed by molybdopterin synthase catalytic subunit: Tbon_08985.
(4) Molybdopterin <=> Adenylated molybdopterin. Reaction R09726. No gene is listed for this step.
(5) Adenylated molybdopterin <=> Molybdoenzyme molybdenum cofactor. Adenylated molybdopterin + Molybdate <=> Molybdoenzyme molybdenum cofactor + AMP + H2O (R09735, EC 2.10.1.1). Catalysed by molybdopterin molybdotransferase: Tbon_03635.

Reaction sequence 47:
(1) Chorismate <=> Prephenate (R01715, EC 5.4.99.5). Catalysed by chorismate mutase: aroH (Tbon_02785).
(2) Prephenate <=> Phenylpyruvate. Prephenate <=> Phenylpyruvate + H2O + CO2 (R01373, EC 4.2.1.51). Catalysed by prephenate dehydratase: pheA (Tbon_00025).
(3) Phenylpyruvate <=> L-Phenylalanine. L-Phenylalanine + 2-Oxoglutarate <=> Phenylpyruvate + L-Glutamate (R00694, EC 2.6.1.9). Catalysed by histidinol-phosphate aminotransferase: hisC.

Reaction sequence 48:
(1) Chorismate <=> Prephenate. Reaction R01715 (aroH), as in step 1 of reaction sequence 47.
(2) Prephenate <=> 3-(4-Hydroxyphenyl)pyruvate. Prephenate + NAD+ <=> 3-(4-Hydroxyphenyl)pyruvate + CO2 + NADH + H+ (R01728, EC 1.3.1.12). Catalysed by prephenate dehydrogenase: Tbon_00710.
(3) 3-(4-Hydroxyphenyl)pyruvate <=> L-Tyrosine. L-Tyrosine + 2-Oxoglutarate <=> 3-(4-Hydroxyphenyl)pyruvate + L-Glutamate (R00734, EC 2.6.1.9). Catalysed by histidinol-phosphate aminotransferase: hisC.

Reaction sequence 49:
(1) Dimethylallyl diphosphate + Isopentenyl diphosphate <=> Geranyl diphosphate. Dimethylallyl diphosphate + Isopentenyl diphosphate <=> Diphosphate + Geranyl diphosphate (R01658, EC 2.5.1.1). Catalysed by geranylgeranyl diphosphate synthase, type I: Tbon_13140.
(2) Geranyl diphosphate + Isopentenyl diphosphate <=> trans,trans-Farnesyl diphosphate. Geranyl diphosphate + Isopentenyl diphosphate <=> Diphosphate + trans,trans-Farnesyl diphosphate (R02003, EC 2.5.1.10). Catalysed by geranylgeranyl diphosphate synthase, type I: Tbon_13140.
(3) trans,trans-Farnesyl diphosphate + Isopentenyl diphosphate <=> Geranylgeranyl diphosphate. trans,trans-Farnesyl diphosphate + Isopentenyl diphosphate <=> Diphosphate + Geranylgeranyl diphosphate (R02061, EC 2.5.1.29). Catalysed by geranylgeranyl diphosphate synthase, type I: Tbon_13140.

Reaction sequence 50 (genes listed for only part of it):
(1) L-Methionine <=> S-Adenosyl-L-methionine. Orthophosphate + Diphosphate + S-Adenosyl-L-methionine <=> ATP + L-Methionine + H2O (R00177, EC 2.5.1.6). Catalysed by S-adenosylmethionine synthetase: Tbon_02770.
(2) S-Adenosyl-L-methionine <=> S-Adenosyl-L-homocysteine. S-Adenosyl-L-methionine + DNA cytosine <=> S-Adenosyl-L-homocysteine + 5-Methylcytosine in DNA (R04858, EC 2.1.1.37). Catalysed by DNA (cytosine-5)-methyltransferase 1: Tbon_05385.
(3) S-Adenosyl-L-homocysteine <=> L-Homocysteine. S-Adenosyl-L-homocysteine + H2O <=> Adenosine + L-Homocysteine (R00192, EC 3.13.2.1). Catalysed by adenosylhomocysteinase: Tbon_01570.
(4) L-Serine + L-Homocysteine <=> L-Cystathionine. Reaction R01290. No gene is listed for this step.

Reaction sequence 51 (genes listed for only part of it):
(1) Tetrahydrofolate <=> 5,10-Methylenetetrahydrofolate. 5,10-Methylenetetrahydrofolate + Glycine + H2O <=> Tetrahydrofolate + L-Serine (R00945, EC 2.1.2.1). Catalysed by glycine hydroxymethyltransferase: Tbon_04535.
(2) 5,10-Methylenetetrahydrofolate <=> 5,10-Methenyltetrahydrofolate. 5,10-Methylenetetrahydrofolate + NADP+ <=> 5,10-Methenyltetrahydrofolate + NADPH (R01220, EC 1.5.1.5). Catalysed by methylenetetrahydrofolate dehydrogenase (NADP+) / methenyltetrahydrofolate cyclohydrolase: Tbon_10315.
(3) 5,10-Methenyltetrahydrofolate <=> 10-Formyltetrahydrofolate. 5,10-Methenyltetrahydrofolate + H2O <=> 10-Formyltetrahydrofolate + H+ (R01655, EC 3.5.4.9). Catalysed by methylenetetrahydrofolate dehydrogenase (NADP+) / methenyltetrahydrofolate cyclohydrolase: Tbon_10315.
(4) 10-Formyltetrahydrofolate <=> Tetrahydrofolate. Reaction R00943. No gene is listed for this step.

Reaction sequence 52:
(1) Propanoyl-CoA <=> (S)-Methylmalonyl-CoA. ATP + Propanoyl-CoA + HCO3- <=> ADP + Orthophosphate + (S)-Methylmalonyl-CoA (R01859, EC 6.4.1.3). Catalysed by acetyl-CoA/propionyl-CoA/long-chain acyl-CoA carboxylase, biotin carboxylase, biotin carboxyl carrier protein: Tbon_03395.
(2) (S)-Methylmalonyl-CoA <=> (R)-Methylmalonyl-CoA. (R)-Methylmalonyl-CoA <=> (S)-Methylmalonyl-CoA (R02765, EC 5.1.99.1). Catalysed by methylmalonyl-CoA/ethylmalonyl-CoA epimerase: mce (Tbon_11650), Tbon_11660.
(3) (R)-Methylmalonyl-CoA <=> Succinyl-CoA (R00833, EC 5.4.99.2). Catalysed by methylmalonyl-CoA mutase, N-terminal domain: Tbon_09035, Tbon_11640; methylmalonyl-CoA mutase, C-terminal domain: Tbon_11665.

Reaction sequence 53 (genes listed for only part of it):
(1) Pyruvate <=> (R)-2-Methylmalate. Reaction R07399. No gene is listed for this step.
(2) (R)-2-Methylmalate <=> 2-Methylmaleate. (R)-2-Methylmalate <=> 2-Methylmaleate + H2O (R03896, EC 4.2.1.35). Catalysed by 3-isopropylmalate/(R)-2-methylmalate dehydratase large subunit: leuC; 3-isopropylmalate/(R)-2-methylmalate dehydratase small subunit: leuD.
(3) 2-Methylmaleate <=> D-erythro-3-Methylmalate. 2-Methylmaleate + H2O <=> D-erythro-3-Methylmalate (R03898, EC 4.2.1.35). Catalysed by 3-isopropylmalate/(R)-2-methylmalate dehydratase large subunit: leuC; 3-isopropylmalate/(R)-2-methylmalate dehydratase small subunit: leuD.
(4) D-erythro-3-Methylmalate <=> 2-Oxobutanoate. 2-Oxobutanoate + CO2 + NADH + H+ <=> D-erythro-3-Methylmalate + NAD+ (R00994, EC 1.1.1.85). Catalysed by 3-isopropylmalate dehydrogenase: leuB.

Reaction sequence 54 (genes listed for only part of it):
(1) Glycine + Lipoylprotein <=> [Protein]-S8-aminomethyldihydrolipoyllysine + CO2. Reaction R03425. No gene is listed for this step.
(2) [Protein]-S8-aminomethyldihydrolipoyllysine + Tetrahydrofolate <=> Dihydrolipoylprotein + 5,10-Methylenetetrahydrofolate + Ammonia (R04125, EC 2.1.2.10). Catalysed by glycine cleavage system T protein (aminomethyltransferase): Tbon_03505.
(3) Dihydrolipoylprotein <=> Lipoylprotein. Dihydrolipoylprotein + NAD+ <=> Lipoylprotein + NADH + H+ (R03815, EC 1.8.1.4). Catalysed by dihydrolipoyl dehydrogenase: Tbon_07715, lpdA.
(4) From the substrate of step 2: Glycine + Tetrahydrofolate <=> Ammonia + 5,10-Methylenetetrahydrofolate. Glycine + Tetrahydrofolate + NAD+ <=> 5,10-Methylenetetrahydrofolate + Ammonia + CO2 + NADH + H+ (R01221, EC 1.4.1.27). Catalysed by dihydrolipoyl dehydrogenase: Tbon_07715, lpdA; glycine cleavage system T protein (aminomethyltransferase): Tbon_03505.

Reaction sequence 55 (genes listed for only part of it):
(1) D-Galactose <=> alpha-D-Galactose. Reaction R10619. No gene is listed for this step.
(2) alpha-D-Galactose <=> alpha-D-Galactose 1-phosphate. ATP + alpha-D-Galactose <=> ADP + alpha-D-Galactose 1-phosphate (R01092, EC 2.7.1.6). Catalysed by galactokinase: Tbon_09120.
(3) alpha-D-Galactose 1-phosphate + UDP-glucose <=> UDP-alpha-D-galactose + D-Glucose 1-phosphate. Reaction R00955. No gene is listed for this step.
(4) UDP-alpha-D-galactose <=> UDP-glucose. UDP-glucose <=> UDP-alpha-D-galactose (R00291, EC 5.1.3.2). Catalysed by UDP-glucose 4-epimerase: Tbon_03280.

Reaction sequence 56:
(1) Nitrate <=> Nitrite. Nitrite + Acceptor + H2O <=> Nitrate + Reduced acceptor (R00798, EC 1.7.99.-). Catalysed by nitrate reductase / nitrite oxidoreductase, alpha subunit: Tbon_01700; nitrate reductase / nitrite oxidoreductase, beta subunit: Tbon_01690.
(2) Nitrite <=> Ammonia. Ammonia + 2 H2O + 6 Oxidized ferredoxin <=> Nitrite + 6 Reduced ferredoxin + 6 H+ (R00790, EC 1.7.7.1). Catalysed by ferredoxin-nitrite reductase: nirA (Tbon_10135).

Reaction sequence 57 (genes listed for only part of it):
(1) Catechol <=> cis,cis-Muconate. Reaction R00817. No gene is listed for this step.
(2) cis,cis-Muconate <=> (S)-5-Oxo-2,5-dihydrofuran-2-acetate. Reaction R06989. No gene is listed for this step.
(3) (S)-5-Oxo-2,5-dihydrofuran-2-acetate <=> 2-Oxo-2,3-dihydrofuran-5-acetate (R06990, EC 5.3.3.4). Catalysed by muconolactone D-isomerase: Tbon_13395.
(4) 2-Oxo-2,3-dihydrofuran-5-acetate <=> 3-Oxoadipate. 2-Oxo-2,3-dihydrofuran-5-acetate + H2O <=> 3-Oxoadipate (R02991, EC 3.1.1.24). Catalysed by 3-oxoadipate enol-lactonase: Tbon_04605, Tbon_13600.

Reaction sequence 58 (genes listed for only part of it):
(1) Lycopene <=> gamma-Carotene (R05341, EC 5.5.1.19). Catalysed by lycopene beta-cyclase: Tbon_10810.
(2) gamma-Carotene <=> beta-Carotene (R03824, EC 5.5.1.19). Catalysed by lycopene beta-cyclase: Tbon_10810.
(3) beta-Carotene => beta-Cryptoxanthin. Reaction R07558. No gene is listed for this step.
(4) beta-Cryptoxanthin => Zeaxanthin. Reaction R07559. No gene is listed for this step.

Reaction sequence 59 (genes listed for only part of it):
(1) D-Fructose 6-phosphate <=> D-Mannose 6-phosphate. D-Mannose 6-phosphate <=> D-Fructose 6-phosphate (R00772, EC 5.3.1.8). Catalysed by glucose/mannose-6-phosphate isomerase: Tbon_02755.
(2) D-Mannose 6-phosphate <=> D-Mannose 1-phosphate. Reaction R01818. No gene is listed for this step.
(3) D-Mannose 1-phosphate <=> GDP-mannose. GTP + D-Mannose 1-phosphate <=> Diphosphate + GDP-mannose (R00885, EC 2.7.7.13). Catalysed by mannose-1-phosphate guanylyltransferase: Tbon_02765.

Further reactions:
  Acetyl-CoA <=> Malonyl-CoA. ATP + Acetyl-CoA + HCO3- <=> ADP + Orthophosphate + Malonyl-CoA (R00742, EC 6.4.1.2). Catalysed by acetyl-CoA carboxylase, biotin carboxylase subunit: Tbon_12830; acetyl-CoA/propionyl-CoA/long-chain acyl-CoA carboxylase, biotin carboxylase, biotin carboxyl carrier protein: Tbon_03395.
  Propenoyl-CoA <=> Propanoyl-CoA. Propanoyl-CoA + NADP+ <=> Propenoyl-CoA + NADPH + H+ (R00919, EC 1.3.1.-). Catalysed by acrylyl-CoA reductase (NADPH): Tbon_10025.
  7,9,12-Octaketide intermediate 3 <=> Octaketide bicyclic intermediate. 7,9,12-Octaketide intermediate 3 <=> Octaketide bicyclic intermediate + H2O (R09305, EC 4.-.-.-). Catalysed by cyclase: Tbon_10495.
  Malonyl-CoA + Acyl-carrier protein <=> Malonyl-[acyl-carrier protein]. Malonyl-CoA + Acyl-carrier protein <=> CoA + Malonyl-[acyl-carrier protein] (R01626, EC 2.3.1.39). Catalysed by [acyl-carrier-protein] S-malonyltransferase: fabD (Tbon_01790), fabD (Tbon_11345).
  3-Oxo-OPC8-CoA <=> OPC6-CoA. OPC6-CoA + Acetyl-CoA <=> CoA + 3-Oxo-OPC8-CoA (R07891, EC 2.3.1.16). Catalysed by acetyl-CoA acyltransferase: Tbon_02725, Tbon_03890.
  3-Oxo-OPC6-CoA <=> OPC4-CoA. OPC4-CoA + Acetyl-CoA <=> CoA + 3-Oxo-OPC6-CoA (R07895, EC 2.3.1.16). Catalysed by acetyl-CoA acyltransferase: Tbon_02725, Tbon_03890.
  3-Oxo-OPC4-CoA <=> (+)-7-Isojasmonic acid CoA. (+)-7-Isojasmonic acid CoA + Acetyl-CoA <=> CoA + 3-Oxo-OPC4-CoA (R07899, EC 2.3.1.16). Catalysed by acetyl-CoA acyltransferase: Tbon_02725, Tbon_03890.
  (R)-3-Hydroxybutanoyl-CoA <=> Crotonoyl-CoA. (R)-3-Hydroxybutanoyl-CoA <=> Crotonoyl-CoA + H2O (R03027, EC 4.2.1.55). Catalysed by 3-hydroxybutyryl-CoA dehydratase: Tbon_03230.
  Crotonoyl-CoA <=> (2S)-Ethylmalonyl-CoA. (2S)-Ethylmalonyl-CoA + NADP+ <=> Crotonoyl-CoA + CO2 + NADPH + H+ (R09291, EC 1.3.1.85). Catalysed by crotonyl-CoA carboxylase/reductase: ccrA (Tbon_11600).
  (2S)-Ethylmalonyl-CoA <=> (2R)-Ethylmalonyl-CoA (R09979, EC 5.1.99.1). Catalysed by methylmalonyl-CoA/ethylmalonyl-CoA epimerase: mce, Tbon_11660.
  (2R)-Ethylmalonyl-CoA <=> (2S)-Methylsuccinyl-CoA (R09292, EC 5.4.99.63). Catalysed by ethylmalonyl-CoA mutase: Tbon_06985.
  2-Oxoglutarate <=> L-Glutamate. L-Glutamate + NADP+ + H2O <=> 2-Oxoglutarate + Ammonia + NADPH + H+ (R00248, EC 1.4.1.13, 1.4.1.3). Catalysed by glutamate dehydrogenase (NAD(P)+): Tbon_09330; glutamate synthase (NADPH) small chain: gltA (Tbon_02330), Tbon_13130.
  D-Erythrose 4-phosphate + Glycerone phosphate <=> Sedoheptulose 1,7-bisphosphate. Sedoheptulose 1,7-bisphosphate <=> Glycerone phosphate + D-Erythrose 4-phosphate (R01829, EC 4.1.2.13). Catalysed by fructose-bisphosphate aldolase, class I: Tbon_13160.
  6-(Hydroxymethyl)-7,8-dihydropterin <=> 6-Hydroxymethyl-7,8-dihydropterin diphosphate. ATP + 6-(Hydroxymethyl)-7,8-dihydropterin <=> AMP + 6-Hydroxymethyl-7,8-dihydropterin diphosphate (R03503, EC 2.7.6.3). Catalysed by 2-amino-4-hydroxy-6-hydroxymethyldihydropteridine diphosphokinase: folK (Tbon_03245).
  6-(Hydroxymethyl)-7,8-dihydropterin <=> Dihydropteroate. 6-(Hydroxymethyl)-7,8-dihydropterin + 4-Aminobenzoate <=> Dihydropteroate + H2O (R03066, EC 2.5.1.15). Catalysed by dihydropteroate synthase: folP (Tbon_03250), folP (Tbon_03550).
  6-Hydroxymethyl-7,8-dihydropterin diphosphate <=> Dihydropteroate. 6-Hydroxymethyl-7,8-dihydropterin diphosphate + 4-Aminobenzoate <=> Diphosphate + Dihydropteroate (R03067, EC 2.5.1.15). Catalysed by dihydropteroate synthase: folP.
  Dihydropteroate <=> Dihydrofolate. ATP + Dihydropteroate + L-Glutamate <=> ADP + Orthophosphate + Dihydrofolate (R02237, EC 6.3.2.12, 6.3.2.17). Catalysed by dihydrofolate synthase / folylpolyglutamate synthase: Tbon_03190.
  5'-Methylthioadenosine <=> S-Methyl-5-thio-D-ribose 1-phosphate. 5'-Methylthioadenosine + Orthophosphate <=> Adenine + S-Methyl-5-thio-D-ribose 1-phosphate (R01402, EC 2.4.2.28). Catalysed by 5'-methylthioadenosine phosphorylase: mtnP (Tbon_01555).
  S-Methyl-5-thio-D-ribose 1-phosphate <=> S-Methyl-5-thio-D-ribulose 1-phosphate (R04420, EC 5.3.1.23). Catalysed by methylthioribose-1-phosphate isomerase: mtnA (Tbon_01550).
  2-Hydroxy-3-keto-5-methylthiopentenyl-1-phosphate <=> 1,2-Dihydroxy-5-(methylthio)pent-1-en-3-one. 2-Hydroxy-3-keto-5-methylthiopentenyl-1-phosphate + H2O <=> 1,2-Dihydroxy-5-(methylthio)pent-1-en-3-one + Orthophosphate (R07394, EC 3.1.3.87). Catalysed by 2-hydroxy-3-keto-5-methylthiopentenyl-1-phosphate phosphatase: Tbon_12110.
  Sirohydrochlorin <=> Cobalt-sirohydrochlorin. Sirohydrochlorin + Cobalt ion <=> Cobalt-sirohydrochlorin + 2 H+ (R05807, EC 4.99.1.3). Catalysed by sirohydrochlorin cobaltochelatase: Tbon_08685.
  Cobyrinate <=> Cob(II)yrinate a,c diamide. Cobyrinate + 2 L-Glutamine + 2 ATP + 2 H2O <=> Cob(II)yrinate a,c diamide + 2 L-Glutamate + 2 ADP + 2 Orthophosphate (R05815, EC 6.3.5.11). Catalysed by cobyrinic acid a,c-diamide synthase: Tbon_05970.
  (5S,6S)-6-Amino-5-hydroxycyclohexa-1,3-diene-1-carboxylate <=> (1R,6S)-6-Amino-5-oxocyclohex-2-ene-1-carboxylate (R09707, EC 5.3.3.17). Catalysed by trans-2,3-dihydro-3-hydroxyanthranilate isomerase: Tbon_01020.
  L-2-Aminoadipate <=> 2-Oxoadipate. L-2-Aminoadipate + 2-Oxoglutarate <=> 2-Oxoadipate + L-Glutamate (R01939, EC 2.6.1.39). Catalysed by 2-aminoadipate transaminase: Tbon_13120.
  Hydrogenobyrinate <=> Hydrogenobyrinate a,c diamide. Hydrogenobyrinate + 2 L-Glutamine + 2 ATP + 2 H2O <=> Hydrogenobyrinate a,c diamide + 2 Orthophosphate + 2 L-Glutamate + 2 ADP (R05224, EC 6.3.5.9). Catalysed by cobyrinic acid a,c-diamide synthase: Tbon_05970.
  L-Serine <=> Hydroxypyruvate. L-Serine + Glyoxylate <=> Hydroxypyruvate + Glycine (R00588, EC 2.6.1.45). Catalysed by alanine-glyoxylate transaminase / serine-glyoxylate transaminase / serine-pyruvate transaminase: Tbon_02420.
  Hydroxypyruvate <=> D-Glycerate. D-Glycerate + NAD+ <=> Hydroxypyruvate + NADH + H+ (R01388, EC 1.1.1.26). Catalysed by glyoxylate reductase: Tbon_06910, Tbon_09335.
  D-Glycerate <=> 2-Phospho-D-glycerate. D-Glycerate + ATP <=> 2-Phospho-D-glycerate + ADP (R08572, EC 2.7.1.165). Catalysed by glycerate 2-kinase: Tbon_05025.
  alpha-D-Glucose 6-phosphate <=> beta-D-Glucose 6-phosphate (R02739, EC 5.3.1.9). Catalysed by glucose-6-phosphate isomerase: Tbon_01190; glucose/mannose-6-phosphate isomerase: Tbon_02755.

The pathway described above: Metabolic pathways - Tepidiforma bonchosmolovskayae
KEGG pathway tbh01100
